Oscillatoria-nigro-viridis (paromita98/RECONSTRUCTION-OF-GENOME-SCALE-METABOLIC-MODEL): fluoroacetate degradation
Organism: an organism or community that the file does not name
3 reactions.

1. Chloroacetic acid halidohydrolase (rxn03599_c0), EC 3.8.1.3
   H2O + Chloroacetic acid ⇌ H+ + Glycolate + Cl-  (cytosol)

2. rxn02050 (rxn02050_c0), EC 3.8.1.3
   H+ + Glycolate + F- ⇌ H2O + HFA  (cytosol)

3. Haloacetate halidohydrolase (rxn06154_c0), EC 3.8.1.3
   H2O + Haloacetate ⇌ H+ + Glycolate + Halide  (cytosol)